Gut microbiome atlas model msp_0268: Glycerolipid metabolism
Organism: Blautia sp. N6H1-15 (metagenomic species pangenome msp_0268)
13 reactions.
The model file names no subsystems; reactions are grouped by the subsystem or pathway that their identifiers have in BiGG, VMH, KEGG or MetaCyc, so a group may be only a fragment of its pathway.

reaction | equation | compartment | EC | gene rule | PMID
Glycerol:NAD+ oxidoreductase | NADH + H+ + D-Glyceraldehyde → NAD + Glycerol | cytosol | 1.1.1.1, 1.1.1.2, 1.1.1.21, 1.1.1.72 | - | -
ATP:glycerol 3-phosphotransferase | ATP + Glycerol → ADP + Glycerol-3-phosphate | cytosol | 2.7.1.30 | - | -
acyl-CoA:sn-glycerol-3-phosphate 1-O-acyltransferase | Glycerol-3-phosphate + Acyl-CoA → CoA + 1-Acyl-sn-glycerol 3-phosphate | cytosol | 2.3.1.15 | - | -
1-acylglycerol-3-phosphate O-acyltransferase | 1-Acyl-sn-glycerol 3-phosphate + Acyl-CoA → CoA + 1,2-diacyl-sn-glycerol 3-phosphate | cytosol | 2.3.1.51 | - | -
Glycerol:NADP+ oxidoreductase | NADPH + H+ + D-Glyceraldehyde → NADP + Glycerol | cytosol | 1.1.1.1, 1.1.1.2, 1.1.1.21, 1.1.1.72 | - | -
D-Glyceraldehyde:NAD+ oxidoreductase | H2O + NAD + D-Glyceraldehyde → NADH + 2 H+ + Glycerate | cytosol | 1.2.1.3 | - | -
Digalactosyl-diacylglycerol galactohydrolase | H2O + DGDG → Galactose + MGDG | cytosol | 3.2.1.22 | - | -
Glycerol-ester acylhydrolase | H2O + Glyceride → Carboxylic acid + H+ + Glycerol | cytosol | 3.1.1.23, 3.1.1.79 | - | -
ATP:1,2-diacylglycerol 3-phosphotransferase | ATP + 1,2-Diacyl-sn-glycerol → ADP + 1,2-diacyl-sn-glycerol 3-phosphate | cytosol | 2.7.1.107 | - | -
1,2-Diacyl-sn-glycerol acylhydrolase | H2O + 1,2-Diacyl-sn-glycerol → Carboxylic acid + H+ + Glyceride | cytosol | 3.1.1.3, 3.1.1.79 | - | -
UDPglucose:1,2-diacylglycerol 3-D-glucosyltransferase | UDP-glucose + 1,2-Diacyl-sn-glycerol ⇌ UDP + Glcbeta1->3acyl2Gro | cytosol | 2.4.1.157 | - | -
Diglucosyl diacylglycerol synthase | UDP-glucose + Glcbeta1->3acyl2Gro ⇌ UDP + Diglucosyl-diacylglycerol | cytosol | 2.4.1.- | - | -
Phosphatidylglycerol:membrane-derived-oligosaccharide-D-glucose | Phosphatidylglycerol + Diglucosyl-diacylglycerol ⇌ 1,2-Diacyl-sn-glycerol + Glycerophosphoglycoglycerolipid | cytosol | 2.7.8.20 | - | -